Cardiolipin Biosynthesis CL(14:1(9Z)/16:0/20:1(11Z)/22:1(9Z)) (PW011085)

Organism: Saccharomyces cerevisiae S288C
Source: YMDB

Proteins
Probable 1-acyl-sn-glycerol-3-phosphate acyltransferase (SLC1, YDL052C, P33333); Glycerol-3-phosphate O-acyltransferase 1 (GPT1, YBL011W, P32784); Glycerol-3-phosphate O-acyltransferase 2 (GPT2, YKR067W, P36148); Lysophospholipid acyltransferase (ALE1, YOR175C, Q08548); CDP-diacylglycerol--glycerol-3-phosphate 3-phosphatidyltransferase (PGS1, YCL004W, P25578); Phosphatidate cytidylyltransferase (CDS1, YBR029C, P38221); Cardiolipin synthase (CRD1, YDL142C, Q07560); Lipase 5 (TGL5, YOR081C, Q12043); Lipase 4 (TGL4, YKR089C, P36165); Phosphatidylglycerophosphatase GEP4, mitochondrial (GEP4, YHR100C, P38812); Taz1p (N1NWI7); Cld1p (N1P9W4); Mitochondrial distribution and morphology protein 35 (MDM35, YKL053C-A, O60200); Mitochondrial distribution and morphology protein 10 (MDM10, YAL010C, P18409); Maintenance of mitochondrial morphology protein 1 (MMM1, YLL006W, P41800); Mitochondrial distribution and morphology protein 34 (MDM34, YGL219C, P53083); Phosphatidate cytidylyltransferase, mitochondrial (TAM41, YGR046W, P53230); Protein UPS1, mitochondrial (UPS1, YLR193C, Q05776); Lysophosphatidic acid:oleoyl-CoA acyltransferase 1 (LOA1, YPR139C, Q06508); Mitochondrial distribution and morphology protein 12 (MDM12, YOL009C, Q92328)

Metabolites
Coenzyme A; Glycerol 3-phosphate; Pyrophosphate; LPA(16:0/0:0); Cytidine triphosphate; Palmityl-CoA; Dihydroxyacetone phosphate; Cytidine monophosphate; NADPH; NADP; hexadec-2-enoyl-CoA; palmitoyl-CoA; hydron; water; phosphate; PA(14:1(9Z)/16:0); PA(16:0/16:1(9Z)); CL(14:1(9Z)/16:0/20:1(11Z)/22:1(9Z)); 1-MLCL(0:0/16:0/16:0/16:0); 2-MLCL(16:0/16:0/16:0/0:0); CDP-DG(14:1(9Z)/16:0); CDP-DG(20:1(11Z)/22:1(9Z)); PGP(14:1(9Z)/16:0); PG(14:1(9Z)/16:0); Glycerone phosphate

Reactions of these enzymes among the pathway's metabolites
1. PA(14:1(9Z)/16:0) + Hydrogen Ion + Cytidine triphosphate => Pyrophosphate + CDP-DG(14:1(9Z)/16:0); enzyme: Phosphatidate cytidylyltransferase (CDS1), Phosphatidate cytidylyltransferase, mitochondrial (TAM41)
2. CDP-DG(14:1(9Z)/16:0) + Glycerol 3-phosphate => PGP(14:1(9Z)/16:0) + Hydrogen Ion + Cytidine monophosphate; enzyme: CDP-diacylglycerol--glycerol-3-phosphate 3-phosphatidyltransferase (PGS1)
3. PGP(14:1(9Z)/16:0) + Water => Phosphate + PG(14:1(9Z)/16:0); enzyme: Phosphatidylglycerophosphatase GEP4, mitochondrial (GEP4)
4. PG(14:1(9Z)/16:0) + CDP-DG(20:1(11Z)/22:1(9Z)) => Cytidine monophosphate + Hydrogen Ion + CL(14:1(9Z)/16:0/20:1(11Z)/22:1(9Z)); enzyme: Cardiolipin synthase (CRD1)
5. CL(14:1(9Z)/16:0/20:1(11Z)/22:1(9Z)) => 1-MLCL(0:0/16:0/16:0/16:0); enzyme: Cld1p (N1P9W4)
6. 2-MLCL(16:0/16:0/16:0/0:0) => CL(14:1(9Z)/16:0/20:1(11Z)/22:1(9Z)); enzyme: Taz1p (N1NWI7)